De Novo Triacylglycerol Biosynthesis TG(15:0/15:0/20:4(8Z,11Z,14Z,17Z)) (SMP0064760, PW065770)

Organism: Mus musculus
Category: Metabolic

Description:
A triglyceride (TG, triacylglycerol, TAG, or triacylglyceride) is an ester derived from glycerol and three fatty acids. Triglycerides are the main constituents of body fat in humans and other animals, as well as vegetable fat. They are also present in the blood to enable the bidirectional transference of adipose fat and blood glucose from the liver, and are a major component of human skin oils (Wikipedia). De novo biosynthesis of triglycerides is also known as the phosphatidic acid pathway, and it is mainly associated with the liver and adipose tissue. All membrane-localized enzymes are coloured dark green in the image. First, dihydroxyacetone phosphate (or glycerone phosphate) from glycolysis is used by the cytosolic enzyme glycerol-3-phosphate dehydrogenase [NAD(+)] to synthesize sn-glycerol 3-phosphate. Second, the mitochondrial outer membrane enzyme glycerol-3-phosphate acyltransferase esterifies an acyl-group to the sn-1 position of sn-glycerol 3-phosphate to form 1-acyl-sn-glycerol 3-phosphate (lysophosphatidic acid or LPA). The next three steps are localized to the endoplasmic reticulum membrane. The enzyme 1-acyl-sn-glycerol-3-phosphate acyltransferase converts LPA into phosphatidic acid (1,2-diacyl-sn-glycerol 3-phosphate) by esterifying an acyl-group to the sn-2 position of the glycerol backbone. Next, magnesium-dependent phosphatidate phosphatase catalyzes the conversion of phosphatidic acid into diacylglycerol. Last, the enzyme diacylglycerol O-acyltransferase synthesizes triacylglycerol from diacylglycerol and a fatty acyl-CoA.

Proteins:
Diacylglycerol O-acyltransferase 1 (Dgat1, Q9Z2A7); Glycerol-3-phosphate acyltransferase 1, mitochondrial (Gpam, Q61586); Phosphatidate phosphatase LPIN1 (Lpin1, Q91ZP3); 1-acyl-sn-glycerol-3-phosphate acyltransferase beta (Agpat2, Q8K3K7); Glycerol-3-phosphate dehydrogenase [NAD(+)], cytoplasmic (Gpd1, P13707)

Metabolites:
Coenzyme A; DG(15:0/15:0/0:0); Dihydroxyacetone phosphate; Eicosatetraenoyl-CoA; Glycerol 3-phosphate; Hydrogen Ion; LPA(15:0/0:0); NAD; NADH; PA(15:0/15:0); Pentadecanoyl-CoA; Phosphate; TG(15:0/15:0/20:4(8Z,11Z,14Z,17Z)); Water

Steps:
1. NADH + Dihydroxyacetone phosphate + Hydrogen Ion => NAD + Glycerol 3-phosphate; catalyst: Glycerol-3-phosphate dehydrogenase [NAD(+)], cytoplasmic (Gpd1)
2. Pentadecanoyl-CoA + Glycerol 3-phosphate => Coenzyme A + LPA(15:0/0:0); catalyst: Glycerol-3-phosphate acyltransferase 1, mitochondrial (Gpam)
3. Transport: LPA(15:0/0:0) [Mitochondrial Outer Membrane] => LPA(15:0/0:0) [Endoplasmic Reticulum Membrane]
4. Pentadecanoyl-CoA + LPA(15:0/0:0) => Coenzyme A + PA(15:0/15:0); catalyst: 1-acyl-sn-glycerol-3-phosphate acyltransferase beta (Agpat2)
5. Water + PA(15:0/15:0) => Phosphate + DG(15:0/15:0/0:0); catalyst: Phosphatidate phosphatase LPIN1 (Lpin1)
6. Eicosatetraenoyl-CoA + DG(15:0/15:0/0:0) => Coenzyme A + TG(15:0/15:0/20:4(8Z,11Z,14Z,17Z)); catalyst: Diacylglycerol O-acyltransferase 1 (Dgat1)

Linked pathways:
Glycolysis via Dihydroxyacetone phosphate